CDP-6-deoxy-D-gulose biosynthesis in an organism or community that the file does not name
Subsystem of GCA_003315195.1 (dienerlab/2026_strain_course), a genome-scale metabolic model of an organism or community that the file does not name. It holds 5 reactions and 1 gene.

1. alpha-D-Glucose 1-phosphate 1,6-phosphomutase (rxn00704_c0), EC 5.4.2.2
   Glucose-1-phosphate <-> D-glucose-6-phosphate  (cytosol)
   Genes: QNRV01000005_1_27

2. D-Ribose 1,5-phosphomutase (rxn00778_c0), EC 5.4.2.2
   Ribose 1-phosphate <-> ribose-5-phosphate  (cytosol)
   Genes: QNRV01000005_1_27

3. alpha-D-Hexose 1-phosphate 1,6-phosphomutase (rxn02379_c0), EC 5.4.2.2
   alpha-D-Hexose 1-phosphate <-> alpha-D-Hexose 6-phosphate  (cytosol)
   Genes: QNRV01000005_1_27

4. alpha-D-glucose 1,6-phosphomutase (rxn12204_c0), EC 5.4.2.2
   Glucose-1-phosphate <-> beta-D-Glucose 6-phosphate  (cytosol)
   Genes: QNRV01000005_1_27

5. D-Ribose 1,5-phosphomutase (rxn15115_c0), EC 5.4.2.2
   Ribose 1-phosphate <-> alpha-D-Ribose 5-phosphate  (cytosol)
   Genes: QNRV01000005_1_27